Cardiolipin Biosynthesis CL(8:0/12:0/i-16:0/i-21:0) (SMP0227436)

Organism: Homo sapiens
Category: Metabolite Pathway / Metabolic

Description:
Cardiolipin (CL) is an important component of the inner mitochondrial membrane where it constitutes about 20% of the total lipid composition. It is essential for the optimal function of numerous enzymes that are involved in mitochondrial energy metabolism (Wikipedia). Cardiolipin biosynthesis occurs mainly in the mitochondria, but there also exists an alternative synthesis route for CDP-diacylglycerol that takes place in the endoplasmic reticulum. This second route may supplement this pathway. All membrane-localized enzymes are coloured dark green in the image. First, dihydroxyacetone phosphate (or glycerone phosphate) from glycolysis is used by the cytosolic enzyme glycerol-3-phosphate dehydrogenase [NAD(+)] to synthesize sn-glycerol 3-phosphate. Second, the mitochondrial outer membrane enzyme glycerol-3-phosphate acyltransferase esterifies an acyl-group to the sn-1 position of sn-glycerol 3-phosphate to form 1-acyl-sn-glycerol 3-phosphate (lysophosphatidic acid or LPA). Third, the enzyme 1-acyl-sn-glycerol-3-phosphate acyltransferase converts LPA into phosphatidic acid (PA or 1,2-diacyl-sn-glycerol 3-phosphate) by esterifying an acyl-group to the sn-2 position of the glycerol backbone. PA is then transferred to the inner mitochondrial membrane to continue cardiolipin synthesis. Fourth, magnesium-dependent phosphatidate cytidylyltransferase catalyzes the conversion of PA into CDP-diacylglycerol. Fifth, CDP-diacylglycerol--glycerol-3-phosphate 3-phosphatidyltransferase synthesizes phosphatidylglycerophosphate (PGP). Sixth, phosphatidylglycerophosphatase and protein-tyrosine phosphatase dephosphorylates PGP to form phosphatidylglycerol (PG). Last, cardiolipin synthase catalyzes the synthesis of cardiolipin by transferring a phosphatidyl group from a second CDP-diacylglycerol to PG. It requires a divalent metal cation cofactor.

Reactions among these elements:
1. Dihydroxyacetone phosphate + NADH => Glycerol 3-phosphate + NAD; catalyst: Glycerol-3-phosphate dehydrogenase [NAD(+)], cytoplasmic (GPD1)
2. Octanoyl-CoA + Glycerol 3-phosphate => Coenzyme A + LysoPA(8:0/0:0); catalyst: Glycerol-3-phosphate acyltransferase (GPAM)
3. LysoPA(8:0/0:0) + Lauroyl-CoA => Coenzyme A + PA(8:0/12:0); catalyst: 1-Acyl-sn-glycerol-3-phosphate acyltransferase epsilon

Proteins:
Glycerol-3-phosphate dehydrogenase [NAD(+)], cytoplasmic (GPD1, P21695); 1-Acyl-sn-glycerol-3-phosphate acyltransferase epsilon (AGPAT5, Q9NUQ2); Phosphatidate cytidylyltransferase 2 (CDS2, O95674); CDP-diacylglycerol--glycerol-3-phosphate 3-phosphatidyltransferase, mitochondrial (PGS1, Q32NB8); Phosphatidylglycerophosphatase and protein-tyrosine phosphatase 1 (PTPMT1, Q8WUK0); Cardiolipin synthase (CRLS1, Q9UJA2); Glycerol-3-phosphate acyltransferase

Genes in the diagram:
GPAM

Metabolites:
CDP-DG(i-16:0/i-21:0); Coenzyme A; Cytidine monophosphate; Cytidine triphosphate; Dihydroxyacetone phosphate; Glycerol 3-phosphate; Hydrogen Ion; Lauroyl-CoA; LysoPA(8:0/0:0); NAD; NADH; Octanoyl-CoA; PA(8:0/12:0); PG(16:0/16:0); Phosphate; Pyrophosphate; Water

References:
PMID 16678169, PMID 21173190, PMID 22409430, PMID 16460752, PMID 24549054, PMID 7772607, PMID 14702039, PMID 17974005